One subsystem of AGORA2 Adlercreutzia equolifaciens DSM 19450, a genome-scale metabolic model of Adlercreutzia equolifaciens DSM 19450, version 2.01: 10 reactions and 10 genes.

1. acyl-carrier protein synthase, EC 2.7.8.7
   apoprotein + CoA => acyl carrier protein + H+ + adenosine 3,5-bismonophosphate(4-)  (cytosol)
   Genes: g.210980.CDS.836

2. 3-methyl-2-oxobutanoate hydroxymethyltransferase, EC 2.1.2.11
   3-methyl-2-oxobutanoate + H2O + 5,10-Methylenetetrahydrofolate => 2-Dehydropantoate + 5,6,7,8-Tetrahydrofolate  (cytosol)
   Genes: g.210980.CDS.468

3. 2 dehydropantoate 2 reductase, EC 1.1.1.169
   2-Dehydropantoate + H+ + NADPH <=> NADP+ + (R)-Pantoate  (cytosol)
   Genes: g.210980.CDS.338 or g.210980.CDS.1975

4. pantothenate synthase, EC 6.3.2.1
   beta-alanine + ATP + (R)-Pantoate => AMP + H+ + (R)-Pantothenate + Diphosphate  (cytosol)
   Genes: g.210980.CDS.611

5. Pantothenate Kinase, EC 2.7.1.33
   ATP + (R)-Pantothenate => D-4-Phosphopantothenate + ADP + H+  (cytosol)
   Genes: g.210980.CDS.1870 or g.210980.CDS.1756

6. Phosphopantothenate-Cysteine Ligase, EC 6.3.2.-, 6.3.2.5
   D-4-Phosphopantothenate + ATP + L-cysteine => N-((R)-4-Phosphopantothenoyl)-L-cysteine + AMP + H+ + Diphosphate  (cytosol)
   Genes: g.210980.CDS.1786

7. Phosphopantothenoylcysteine Decarboxylase, EC 4.1.1.36
   N-((R)-4-Phosphopantothenoyl)-L-cysteine + H+ => CO2 + Pantetheine 4-phosphate  (cytosol)
   Genes: g.210980.CDS.1786 and g.210980.CDS.1786

8. Phosphopantetheine Adenylyltransferase (Ec 2.7.7.3)
   ATP + H+ + Pantetheine 4-phosphate => Dephospho-CoA + Diphosphate  (cytosol)
   Genes: g.210980.CDS.879

9. Dephospho Coenzyme A Kinase, EC 2.7.1.24
   ATP + Dephospho-CoA => ADP + CoA + H+  (cytosol)
   Genes: g.210980.CDS.961

10. (R)-4-Phosphopantothenate:L-Cysteine Ligase Ec:6.3.2.5
   D-4-Phosphopantothenate + CTP + L-cysteine => N-((R)-4-Phosphopantothenoyl)-L-cysteine + CMP + H+ + Diphosphate  (cytosol)
   Genes: g.210980.CDS.1786

Genes: g.210980.CDS.836, g.210980.CDS.961, g.210980.CDS.338, g.210980.CDS.1975, g.210980.CDS.468, g.210980.CDS.611, g.210980.CDS.1870, g.210980.CDS.1756, g.210980.CDS.1786, g.210980.CDS.879

Subsystem: CoA synthesis